Fatty Acid Elongation (Saturated) (SMP0398097)

Organism: Escherichia coli O111:H- str. 11128
Category: Metabolite Pathway / Metabolic

Description
The fatty acid elongation pathway shows an elongation cycle of an acyl-ACP chain by adding two carbons. Acetoacetyl-acp is produced from interaction of 3-oxoacyl-acp synthase 3 with malonyl-acp and Acetyl-CoA, and then Acetoacetyl-acp produce a 3-oxoacyl acp spontaneously. 3-oxoacyl acp will undergo the cycles of the elongation. The first step is converting the oxoacyl acp into a (3R) 3-hydroxyacyl(acp) through a 3-oxoacyl[acp] reductase.This second step converts the hydroxyacyl into a trans 2 enoyl acp through a protein complex conformed of a hydroxomyristoyl dehydratase and a hydroxydecanoyl dehydratase. The third step can be reached through two different reactions with a enoyl-acp reductase, involving NADPH or NADH. This leads to the production of a 2,3,4-saturated fatty acyl acp. For the final step the 2,3,4 fatty acyl acp is turned into a oxoacyl acp through a 3-oxoacyl acp synthase protein complex. The products of multiple of the elongation cycle are phospholipids, lipoproteins (saturated fatty acids), lauric and other fatty acid-containing compounds.

References
PMID 1355089, PMID 9339543, PMID 9278503, PMID 3040739, PMID 3040734, PMID 9205837, PMID 1682920, PMID 1370469, PMID 2660106, PMID 2575489, PMID 1339356, PMID 1314802, PMID 7700236, PMID 1551888, PMID 16738553, PMID 14996818, PMID 1556094, PMID 8905232, PMID 2832401, PMID 1505031, PMID 3277952